Glycolysis / Gluconeogenesis in Bacillus subtilis subsp. subtilis str. 168
Subsystem of NtH1_transposed_filled_constrained (YahyaFarooqi/AntiGEM), a genome-scale metabolic model of Bacillus subtilis subsp. subtilis str. 168. It holds 10 reactions and 14 genes.
The model file names no subsystems; reactions are grouped by the subsystem or pathway that their identifiers have in BiGG, VMH, KEGG or MetaCyc, so a group may be only a fragment of its pathway.

1. Enolase, EC 4.2.1.11
   D-Glycerate 2-phosphate <-> H2O + Phosphoenolpyruvate  (cytosol)
   Genes: eno
   Rhea 10166, 10165; KEGG R00658; MetaNetX MNXR97932

2. Pyruvate kinase, EC 2.7.1.40
   ADP + H+ + Phosphoenolpyruvate -> ATP + Pyruvate  (cytosol)
   Genes: pyk
   Rhea 18160, 18159; KEGG R00200; MetaNetX MNXR103371

3. Pyruvate dehydrogenase, EC 1.8.1.4, 1.2.1.51, 1.2.4.1, 2.3.1.12
   CoA + NAD+ + Pyruvate -> Acetyl-CoA + CO2 + NADH  (cytosol)
   Genes: pdhA and pdhB and pdhC and pdhD
   Rhea 28043, 28045; KEGG R00209; MetaNetX MNXR102425

4. Glucose-6-phosphate isomerase, EC 5.3.1.9
   D-Glucose 6-phosphate <-> D-Fructose 6-phosphate  (cytosol)
   Genes: pgi
   MetaNetX MNXR102535

5. Phosphofructokinase, EC 2.7.1.11
   ATP + D-Fructose 6-phosphate -> ADP + D-Fructose 1,6-bisphosphate + H+  (cytosol)
   Genes: pfkA
   Rhea 16111, 16109; MetaNetX MNXR102507

6. Fructose-bisphosphate aldolase, EC 4.1.2.13
   D-Fructose 1,6-bisphosphate <-> Dihydroxyacetone phosphate + Glyceraldehyde 3-phosphate  (cytosol)
   Genes: iolJ or fbaA
   Rhea 14729, 14732; KEGG R01068; MetaNetX MNXR99459

7. Triose-phosphate isomerase, EC 5.3.1.1
   Dihydroxyacetone phosphate <-> Glyceraldehyde 3-phosphate  (cytosol)
   Genes: tpiA
   Rhea 18587, 18588; KEGG R01015; MetaNetX MNXR104918

8. Glyceraldehyde-3-phosphate dehydrogenase, EC 1.2.1.12, 1.2.1.59
   Glyceraldehyde 3-phosphate + NAD+ + Phosphate -> 3-Phospho-D-glyceroyl phosphate + H+ + NADH  (cytosol)
   Genes: gapA
   Rhea 10303, 10300; KEGG R01061; MetaNetX MNXR100040

9. Phosphoglycerate kinase, EC 2.7.2.3
   3-Phospho-D-glycerate + ATP <-> 3-Phospho-D-glyceroyl phosphate + ADP  (cytosol)
   Genes: pgk
   Rhea 14801, 14804; KEGG R01512; MetaNetX MNXR102538

10. Phosphoglycerate mutase, EC 5.4.2.1, 5.4.2.11, 5.4.2.12
   D-Glycerate 2-phosphate <-> 3-Phospho-D-glycerate  (cytosol)
   Genes: pgm
   Rhea 15902, 15903; KEGG R01518; MetaNetX MNXR102547

Genes: iolJ, fbaA, gapA, eno, pgi, pyk, tpiA, pdhA, pdhB, pdhC, pdhD, pfkA, pgk, pgm